Biosynthesis of nucleotide sugars - Aneurinibacillus sp. XH2
KEGG pathway anx01250
Organism: Aneurinibacillus sp. XH2 (Prokaryotes > Bacteria > Bacilli > Aneurinibacillus)
Genes are placed on KEGG's reference pathway by orthology. The organism may not use every step.
Class: Pathway map

[UDP-MurNAc biosynthesis, Fru-6P => UDP-MurNAc (module M00995, complete in this genome)]
(1) D-Fructose 6-phosphate => D-Glucosamine 6-phosphate. L-Glutamine + D-Fructose 6-phosphate <=> L-Glutamate + D-Glucosamine 6-phosphate (R00768, EC 2.6.1.16). Catalysed by glutamine---fructose-6-phosphate transaminase (isomerizing): ACH33_11505, ACH33_17335.
(2) D-Glucosamine 6-phosphate => alpha-D-Glucosamine 1-phosphate. alpha-D-Glucosamine 1-phosphate <=> D-Glucosamine 6-phosphate (R02060, EC 5.4.2.10). Catalysed by phosphoglucosamine mutase: ACH33_17340.
(3) alpha-D-Glucosamine 1-phosphate => N-Acetyl-alpha-D-glucosamine 1-phosphate. Acetyl-CoA + alpha-D-Glucosamine 1-phosphate <=> CoA + N-Acetyl-alpha-D-glucosamine 1-phosphate (R05332, EC 2.3.1.157). Catalysed by bifunctional UDP-N-acetylglucosamine pyrophosphorylase / glucosamine-1-phosphate N-acetyltransferase: glmU (ACH33_18260).
(4) N-Acetyl-alpha-D-glucosamine 1-phosphate => UDP-N-acetyl-alpha-D-glucosamine. UTP + N-Acetyl-alpha-D-glucosamine 1-phosphate <=> Diphosphate + UDP-N-acetyl-alpha-D-glucosamine (R00416, EC 2.7.7.23). Catalysed by bifunctional UDP-N-acetylglucosamine pyrophosphorylase / glucosamine-1-phosphate N-acetyltransferase: glmU.
(5) UDP-N-acetyl-alpha-D-glucosamine => UDP-N-acetyl-3-(1-carboxyvinyl)-D-glucosamine. Phosphoenolpyruvate + UDP-N-acetyl-alpha-D-glucosamine <=> UDP-N-acetyl-3-(1-carboxyvinyl)-D-glucosamine + Orthophosphate (R00660, EC 2.5.1.7). Catalysed by UDP-N-acetylglucosamine 1-carboxyvinyltransferase: ACH33_01340, ACH33_01600, ACH33_06735.
(6) UDP-N-acetyl-3-(1-carboxyvinyl)-D-glucosamine => UDP-N-acetylmuramate. UDP-N-acetylmuramate + NAD+ <=> UDP-N-acetyl-3-(1-carboxyvinyl)-D-glucosamine + NADH + H+ (R03191, EC 1.3.1.98). Catalysed by UDP-N-acetylmuramate dehydrogenase: ACH33_06730. Alternatively: UDP-N-acetylmuramate + NADP+ <=> UDP-N-acetyl-3-(1-carboxyvinyl)-D-glucosamine + NADPH + H+ (R03192, EC 1.3.1.98). Catalysed by UDP-N-acetylmuramate dehydrogenase: ACH33_06730.

[GDP-Man biosynthesis, Fru-6P => GDP-Man (module M01000, complete in this genome)]
(1) D-Fructose 6-phosphate <=> D-Mannose 6-phosphate. D-Mannose 6-phosphate <=> D-Fructose 6-phosphate (R00772, EC 5.3.1.8). Catalysed by mannose-6-phosphate isomerase: ACH33_10765.
(2) D-Mannose 6-phosphate <=> D-Mannose 1-phosphate (R01818, EC 5.4.2.8). Catalysed by phosphomannomutase / phosphoglucomutase: ACH33_10745.
(3) D-Mannose 1-phosphate => GDP-mannose. GTP + D-Mannose 1-phosphate <=> Diphosphate + GDP-mannose (R00885, EC 2.7.7.13). Catalysed by mannose-1-phosphate guanylyltransferase: ACH33_10760; mannose-1-phosphate guanylyltransferase: ACH33_01830, ACH33_10560.

[GDP-D-Rha biosynthesis, GDP-Man => GDP-D-Rha (module M01018, complete in this genome)]
(1) GDP-mannose => GDP-4-dehydro-6-deoxy-D-mannose. GDP-mannose <=> GDP-4-dehydro-6-deoxy-D-mannose + H2O (R00888, EC 4.2.1.47). Catalysed by GDPmannose 4,6-dehydratase: ACH33_01785, ACH33_10545.
(2) GDP-4-dehydro-6-deoxy-D-mannose => GDP-6-deoxy-D-mannose. GDP-6-deoxy-D-mannose + NAD+ <=> GDP-4-dehydro-6-deoxy-D-mannose + NADH + H+ (R03397, EC 1.1.1.281). Catalysed by GDP-4-dehydro-6-deoxy-D-mannose reductase: ACH33_01790. Alternatively: GDP-6-deoxy-D-mannose + NADP+ <=> GDP-4-dehydro-6-deoxy-D-mannose + NADPH + H+ (R03399, EC 1.1.1.281). Catalysed by GDP-4-dehydro-6-deoxy-D-mannose reductase: ACH33_01790.

[UDP-GlcA/GalA biosynthesis, UDP-Glc => UDP-GlcA => UDP-GalA (module M00999, complete in this genome)]
(1) UDP-glucose => UDP-glucuronate. UDP-glucose + H2O + 2 NAD+ <=> UDP-glucuronate + 2 NADH + 2 H+ (R00286, EC 1.1.1.22). Catalysed by UDPglucose 6-dehydrogenase: ACH33_06015, ACH33_08830, ACH33_18375.
(2) UDP-glucuronate <=> UDP-D-galacturonate (R01385, EC 5.1.3.6). Catalysed by UDP-glucuronate 4-epimerase: ACH33_01750.

[UDP-ManNAcA biosynthesis, UDP-GlcNAc => UDP-ManNAcA (module M01014, complete in this genome)]
(1) UDP-N-acetyl-alpha-D-glucosamine <=> UDP-N-acetyl-D-mannosamine (R00420, EC 5.1.3.14). Catalysed by UDP-N-acetylglucosamine 2-epimerase (non-hydrolysing): ACH33_01455.
(2) UDP-N-acetyl-D-mannosamine => UDP-N-acetyl-D-mannosaminouronate. UDP-N-acetyl-D-mannosamine + 2 NAD+ + H2O <=> UDP-N-acetyl-D-mannosaminouronate + 2 NADH + 2 H+ (R03317, EC 1.1.1.336). Catalysed by UDP-N-acetyl-D-mannosaminuronic acid dehydrogenase: ACH33_03660.

[Further reactions]
- D-glycero-beta-D-manno-Heptose 1,7-bisphosphate => D-glycero-beta-D-manno-Heptose 1-phosphate. D-glycero-beta-D-manno-Heptose 1,7-bisphosphate + H2O <=> D-glycero-beta-D-manno-Heptose 1-phosphate + Orthophosphate (R05647, EC 3.1.3.82). Catalysed by D-glycero-D-manno-heptose 1,7-bisphosphate phosphatase: ACH33_09360.
- D-Glucose 1-phosphate => dTDP-glucose. dTTP + D-Glucose 1-phosphate <=> Diphosphate + dTDP-glucose (R02328, EC 2.7.7.24). Catalysed by glucose-1-phosphate thymidylyltransferase: ACH33_08825.
- UDP-N-acetyl-alpha-D-glucosamine => UDP-N-acetyl-2-amino-2-deoxy-D-glucuronate. UDP-N-acetyl-alpha-D-glucosamine + 2 NAD+ + H2O <=> UDP-N-acetyl-2-amino-2-deoxy-D-glucuronate + 2 NADH + 2 H+ (R00421, EC 1.1.1.136). Catalysed by UDP-N-acetyl-D-glucosamine dehydrogenase: ACH33_01680.
- UDP-N-acetyl-2-amino-2-deoxy-D-glucuronate => UDP-2-acetamido-2-deoxy-alpha-D-ribo-hex-3-uluronate. UDP-N-acetyl-2-amino-2-deoxy-D-glucuronate + NAD+ <=> UDP-2-acetamido-2-deoxy-alpha-D-ribo-hex-3-uluronate + NADH + H+ (R10140, EC 1.1.1.335). Catalysed by UDP-N-acetyl-2-amino-2-deoxyglucuronate dehydrogenase: ACH33_01670.
- D-glycero-alpha-D-manno-Heptose 1,7-bisphosphate => D-glycero-alpha-D-manno-Heptose 1-phosphate. D-glycero-alpha-D-manno-Heptose 1,7-bisphosphate + H2O <=> D-glycero-alpha-D-manno-Heptose 1-phosphate + Orthophosphate (R09771, EC 3.1.3.83). Catalysed by D-glycero-D-manno-heptose 1,7-bisphosphate phosphatase: ACH33_09360.
- alpha-D-Glucose 6-phosphate => D-Glucose 1-phosphate. D-Glucose 1-phosphate <=> alpha-D-Glucose 6-phosphate (R00959, EC 5.4.2.2). Catalysed by phosphoglucomutase: ACH33_13305; phosphomannomutase / phosphoglucomutase: ACH33_10745.
- UDP-glucose <=> UDP-alpha-D-galactose (R00291, EC 5.1.3.2). Catalysed by UDP-glucose 4-epimerase: ACH33_03720.
- alpha-D-Glucose 6-phosphate <=> D-Fructose 6-phosphate (R13199, EC 5.3.1.9). Catalysed by glucose-6-phosphate isomerase: ACH33_12550, ACH33_13310.

[Modules complete in this genome]
- UDP-GlcNAc biosynthesis, prokaryotes, Fru-6P => UDP-GlcNAc (M00909)
- UDP-MurNAc biosynthesis, Fru-6P => UDP-MurNAc (M00995)
- UDP-GlcA/GalA biosynthesis, UDP-Glc => UDP-GlcA => UDP-GalA (M00999)
- UDP-ManNAcA biosynthesis, UDP-GlcNAc => UDP-ManNAcA (M01014)
- GDP-Man biosynthesis, Fru-6P => GDP-Man (M01000)
- GDP-D-Rha biosynthesis, GDP-Man => GDP-D-Rha (M01018)
